One subsystem of AGORA2 Streptococcus pneumoniae 2081685, a genome-scale metabolic model of Streptococcus pneumoniae 2081685, version 2.01: 7 reactions and 8 genes.

- L-alanine + H2O + NAD+ -> H+ + NADH + Ammonium + Pyruvate in the cytosol. L-alanine dehydrogenase (EC 1.4.1.1), encoded by 914138.3.748.peg or 914138.3.749.peg or 914138.3.750.peg.
- L-alanine <-> D-alanine in the cytosol. Alanine Racemase (EC 5.1.1.1), encoded by 914138.3.1525.peg.
- 2 D-alanine + ATP -> ADP + D-Alanyl-D-alanine + H+ + phosphate in the cytosol. D-alanine--D-alanine ligase (EC 6.3.2.4), no gene assigned.
- N(omega)-(L-Arginino)succinate <-> L-arginine + Fumarate in the cytosol. Argininosuccinate Lyase (EC 4.3.2.1), encoded by 914138.3.935_25.peg.
- L-aspartate + ATP + Ammonium -> AMP + L-asparagine + H+ + Diphosphate in the cytosol. asparagine synthetase (EC 6.3.1.1), encoded by 914138.3.1763.peg.
- L-asparagine + H2O -> L-aspartate + Ammonium in the cytosol. L-Asparagine Amidohydrolase / Cyanoamino Acid Metabolism / Nitrogen Metabolism Ec:3.5.1.1 Ec:3.5.1.38, encoded by 914138.3.1735_15.peg.
- 2-Oxoglutarate + L-aspartate <-> L-glutamate + Oxaloacetate in the cytosol. Aspartate Transaminase (EC 2.6.1.1), encoded by 914138.3.1387.peg.

Genes: 914138.3.748.peg, 914138.3.749.peg, 914138.3.750.peg, 914138.3.1525.peg, 914138.3.935_25.peg, 914138.3.1763.peg, 914138.3.1387.peg, 914138.3.1735_15.peg

Subsystem: Alanine and aspartate metabolism